SRR9205559.asm1 (Gibbons-Lab/2021_microbiome_course_data): Stickland Reaction
Organism: an organism or community that the file does not name
4 reactions and 3 genes.
The model file names no subsystems; reactions are grouped by the subsystem or pathway that their identifiers have in BiGG, VMH, KEGG or MetaCyc, so a group may be only a fragment of its pathway.

reaction | equation | compartment | EC | gene rule | PMID
Branched-chain-amino-acid transaminase | (S)-3-Methyl-2-oxopentanoate + L-Glutamate <=> 2-Oxoglutarate + L-Isoleucine | cytosol | - | k141_4_59 | -
D-alanine transaminase | 2-Oxoglutarate + D-Alanine <=> D-Glutamate + Pyruvate | cytosol | 2.6.1.21 | k141_7_109 | -
OIVD2E | (S)-3-Methyl-2-oxopentanoate + CoA + 4 H+ + NAD+ => CO2 + 2-methylbutanoyl-CoA + NADH | cytosol | - | - | -
VOR2bE | 3-Methyl-2-oxobutanoate + CoA + Oxidized ferredoxin => CO2 + Reduced ferredoxin + H+ + Isobutyryl-CoA | cytosol | - | k141_24_16 | -

Genes: k141_7_109, k141_4_59, k141_24_16